Glycerophospholipid metabolism in Saccharomyces cerevisiae S288C (part 2 of 3)
Subsystem of The Consensus Genome-Scale Metabolic Model of Yeast (hongzhonglu/digital_cell_course), a genome-scale metabolic model of Saccharomyces cerevisiae S288C. It holds 286 reactions and 18 genes.

reaction | equation | compartment | EC | gene rule | PMID
r_2636: MLCL (2-16:1, 3-18:0, 4-16:1):PC (1-16:0, 2-16:1) acyltransferase, mitochondrial membrane | monolysocardiolipin (2-16:1, 3-18:0, 4-16:1) + phosphatidylcholine (1-16:0, 2-16:1) <-> cardiolipin (1-16:1, 2-16:1, 3-18:0, 4-16:1) + 1-acylglycerophosphocholine (16:0) | mitochondrial membrane | 2.3.1.23 | TAZ1 [YPR140W] | 22345606
r_2637: MLCL (2-16:1, 3-18:0, 4-16:1):PC (1-16:1, 2-16:1) acyltransferase, mitochondrial membrane | monolysocardiolipin (2-16:1, 3-18:0, 4-16:1) + phosphatidylcholine (1-16:1, 2-16:1) <-> cardiolipin (1-16:1, 2-16:1, 3-18:0, 4-16:1) + 1-acylglycerophosphocholine (16:1) | mitochondrial membrane | 2.3.1.23 | TAZ1 [YPR140W] | 22345606
r_2638: MLCL (2-16:1, 3-18:0, 4-16:1):PC (1-18:0, 2-16:1) acyltransferase, mitochondrial membrane | monolysocardiolipin (2-16:1, 3-18:0, 4-16:1) + phosphatidylcholine (1-18:0, 2-16:1) <-> cardiolipin (1-16:1, 2-16:1, 3-18:0, 4-16:1) + 1-acylglycerophosphocholine (18:0) | mitochondrial membrane | 2.3.1.23 | TAZ1 [YPR140W] | 22345606
r_2642: MLCL (2-16:1, 3-18:0, 4-16:1):PC (1-18:0, 2-18:1) acyltransferase, mitochondrial membrane | monolysocardiolipin (2-16:1, 3-18:0, 4-16:1) + phosphatidylcholine (1-18:0, 2-18:1) <-> cardiolipin (1-18:1, 2-16:1, 3-18:0, 4-16:1) + 1-acylglycerophosphocholine (18:0) | mitochondrial membrane | 2.3.1.23 | TAZ1 [YPR140W] | 22345606
r_2640: MLCL (2-16:1, 3-18:0, 4-16:1):PC (1-16:0, 2-18:1) acyltransferase, mitochondrial membrane | monolysocardiolipin (2-16:1, 3-18:0, 4-16:1) + phosphatidylcholine (1-16:0, 2-18:1) <-> cardiolipin (1-18:1, 2-16:1, 3-18:0, 4-16:1) + 1-acylglycerophosphocholine (16:0) | mitochondrial membrane | 2.3.1.23 | TAZ1 [YPR140W] | 22345606
r_2641: MLCL (2-16:1, 3-18:0, 4-16:1):PC (1-16:1, 2-18:1) acyltransferase, mitochondrial membrane | monolysocardiolipin (2-16:1, 3-18:0, 4-16:1) + phosphatidylcholine (1-16:1, 2-18:1) <-> cardiolipin (1-18:1, 2-16:1, 3-18:0, 4-16:1) + 1-acylglycerophosphocholine (16:1) | mitochondrial membrane | 2.3.1.23 | TAZ1 [YPR140W] | 22345606
r_2643: MLCL (2-16:1, 3-18:0, 4-16:1):PC (1-18:1, 2-18:1) acyltransferase, mitochondrial membrane | monolysocardiolipin (2-16:1, 3-18:0, 4-16:1) + phosphatidylcholine (1-18:1, 2-18:1) <-> cardiolipin (1-18:1, 2-16:1, 3-18:0, 4-16:1) + 1-acylglycerophosphocholine (18:1) | mitochondrial membrane | 2.3.1.23 | TAZ1 [YPR140W] | 22345606
r_2647: MLCL (2-16:1, 3-18:1, 4-16:1):PC (1-18:1, 2-16:1) acyltransferase, mitochondrial membrane | monolysocardiolipin (2-16:1, 3-18:1, 4-16:1) + phosphatidylcholine (1-18:1, 2-16:1) <-> cardiolipin (1-16:1, 2-16:1, 3-18:1, 4-16:1) + 1-acylglycerophosphocholine (18:1) | mitochondrial membrane | 2.3.1.23 | TAZ1 [YPR140W] | 22345606
r_2644: MLCL (2-16:1, 3-18:1, 4-16:1):PC (1-16:0, 2-16:1) acyltransferase, mitochondrial membrane | monolysocardiolipin (2-16:1, 3-18:1, 4-16:1) + phosphatidylcholine (1-16:0, 2-16:1) <-> cardiolipin (1-16:1, 2-16:1, 3-18:1, 4-16:1) + 1-acylglycerophosphocholine (16:0) | mitochondrial membrane | 2.3.1.23 | TAZ1 [YPR140W] | 22345606
r_2645: MLCL (2-16:1, 3-18:1, 4-16:1):PC (1-16:1, 2-16:1) acyltransferase, mitochondrial membrane | monolysocardiolipin (2-16:1, 3-18:1, 4-16:1) + phosphatidylcholine (1-16:1, 2-16:1) <-> cardiolipin (1-16:1, 2-16:1, 3-18:1, 4-16:1) + 1-acylglycerophosphocholine (16:1) | mitochondrial membrane | 2.3.1.23 | TAZ1 [YPR140W] | 22345606
r_2646: MLCL (2-16:1, 3-18:1, 4-16:1):PC (1-18:0, 2-16:1) acyltransferase, mitochondrial membrane | monolysocardiolipin (2-16:1, 3-18:1, 4-16:1) + phosphatidylcholine (1-18:0, 2-16:1) <-> cardiolipin (1-16:1, 2-16:1, 3-18:1, 4-16:1) + 1-acylglycerophosphocholine (18:0) | mitochondrial membrane | 2.3.1.23 | TAZ1 [YPR140W] | 22345606
r_2736: MLCL (1-16:1, 2-16:1, 4-16:1):PC (1-16:0, 2-18:1) acyltransferase, mitochondrial membrane | monolysocardiolipin (1-16:1, 2-16:1, 4-16:1) + phosphatidylcholine (1-16:0, 2-18:1) <-> cardiolipin (1-16:1, 2-16:1, 3-18:1, 4-16:1) + 1-acylglycerophosphocholine (16:0) | mitochondrial membrane | 2.3.1.23 | TAZ1 [YPR140W] | 22345606
r_2737: MLCL (1-16:1, 2-16:1, 4-16:1):PC (1-16:1, 2-18:1) acyltransferase, mitochondrial membrane | monolysocardiolipin (1-16:1, 2-16:1, 4-16:1) + phosphatidylcholine (1-16:1, 2-18:1) <-> cardiolipin (1-16:1, 2-16:1, 3-18:1, 4-16:1) + 1-acylglycerophosphocholine (16:1) | mitochondrial membrane | 2.3.1.23 | TAZ1 [YPR140W] | 22345606
r_2738: MLCL (1-16:1, 2-16:1, 4-16:1):PC (1-18:0, 2-18:1) acyltransferase, mitochondrial membrane | monolysocardiolipin (1-16:1, 2-16:1, 4-16:1) + phosphatidylcholine (1-18:0, 2-18:1) <-> cardiolipin (1-16:1, 2-16:1, 3-18:1, 4-16:1) + 1-acylglycerophosphocholine (18:0) | mitochondrial membrane | 2.3.1.23 | TAZ1 [YPR140W] | 22345606
r_2739: MLCL (1-16:1, 2-16:1, 4-16:1):PC (1-18:1, 2-18:1) acyltransferase, mitochondrial membrane | monolysocardiolipin (1-16:1, 2-16:1, 4-16:1) + phosphatidylcholine (1-18:1, 2-18:1) <-> cardiolipin (1-16:1, 2-16:1, 3-18:1, 4-16:1) + 1-acylglycerophosphocholine (18:1) | mitochondrial membrane | 2.3.1.23 | TAZ1 [YPR140W] | 22345606
r_2651: MLCL (2-16:1, 3-18:1, 4-16:1):PC (1-18:1, 2-18:1) acyltransferase, mitochondrial membrane | monolysocardiolipin (2-16:1, 3-18:1, 4-16:1) + phosphatidylcholine (1-18:1, 2-18:1) <-> cardiolipin (1-18:1, 2-16:1, 3-18:1, 4-16:1) + 1-acylglycerophosphocholine (18:1) | mitochondrial membrane | 2.3.1.23 | TAZ1 [YPR140W] | 22345606
r_2648: MLCL (2-16:1, 3-18:1, 4-16:1):PC (1-16:0, 2-18:1) acyltransferase, mitochondrial membrane | monolysocardiolipin (2-16:1, 3-18:1, 4-16:1) + phosphatidylcholine (1-16:0, 2-18:1) <-> cardiolipin (1-18:1, 2-16:1, 3-18:1, 4-16:1) + 1-acylglycerophosphocholine (16:0) | mitochondrial membrane | 2.3.1.23 | TAZ1 [YPR140W] | 22345606
r_2649: MLCL (2-16:1, 3-18:1, 4-16:1):PC (1-16:1, 2-18:1) acyltransferase, mitochondrial membrane | monolysocardiolipin (2-16:1, 3-18:1, 4-16:1) + phosphatidylcholine (1-16:1, 2-18:1) <-> cardiolipin (1-18:1, 2-16:1, 3-18:1, 4-16:1) + 1-acylglycerophosphocholine (16:1) | mitochondrial membrane | 2.3.1.23 | TAZ1 [YPR140W] | 22345606
r_2650: MLCL (2-16:1, 3-18:1, 4-16:1):PC (1-18:0, 2-18:1) acyltransferase, mitochondrial membrane | monolysocardiolipin (2-16:1, 3-18:1, 4-16:1) + phosphatidylcholine (1-18:0, 2-18:1) <-> cardiolipin (1-18:1, 2-16:1, 3-18:1, 4-16:1) + 1-acylglycerophosphocholine (18:0) | mitochondrial membrane | 2.3.1.23 | TAZ1 [YPR140W] | 22345606
r_2768: MLCL (1-18:1, 2-16:1, 4-16:1):PC (1-16:0, 2-18:1) acyltransferase, mitochondrial membrane | monolysocardiolipin (1-18:1, 2-16:1, 4-16:1) + phosphatidylcholine (1-16:0, 2-18:1) <-> cardiolipin (1-18:1, 2-16:1, 3-18:1, 4-16:1) + 1-acylglycerophosphocholine (16:0) | mitochondrial membrane | 2.3.1.23 | TAZ1 [YPR140W] | 22345606
r_2769: MLCL (1-18:1, 2-16:1, 4-16:1):PC (1-16:1, 2-18:1) acyltransferase, mitochondrial membrane | monolysocardiolipin (1-18:1, 2-16:1, 4-16:1) + phosphatidylcholine (1-16:1, 2-18:1) <-> cardiolipin (1-18:1, 2-16:1, 3-18:1, 4-16:1) + 1-acylglycerophosphocholine (16:1) | mitochondrial membrane | 2.3.1.23 | TAZ1 [YPR140W] | 22345606
r_2770: MLCL (1-18:1, 2-16:1, 4-16:1):PC (1-18:0, 2-18:1) acyltransferase, mitochondrial membrane | monolysocardiolipin (1-18:1, 2-16:1, 4-16:1) + phosphatidylcholine (1-18:0, 2-18:1) <-> cardiolipin (1-18:1, 2-16:1, 3-18:1, 4-16:1) + 1-acylglycerophosphocholine (18:0) | mitochondrial membrane | 2.3.1.23 | TAZ1 [YPR140W] | 22345606
r_2771: MLCL (1-18:1, 2-16:1, 4-16:1):PC (1-18:1, 2-18:1) acyltransferase, mitochondrial membrane | monolysocardiolipin (1-18:1, 2-16:1, 4-16:1) + phosphatidylcholine (1-18:1, 2-18:1) <-> cardiolipin (1-18:1, 2-16:1, 3-18:1, 4-16:1) + 1-acylglycerophosphocholine (18:1) | mitochondrial membrane | 2.3.1.23 | TAZ1 [YPR140W] | 22345606
r_2655: MLCL (2-16:1, 3-16:0, 4-18:1):PC (1-18:1, 2-16:1) acyltransferase, mitochondrial membrane | monolysocardiolipin (2-16:1, 3-16:0, 4-18:1) + phosphatidylcholine (1-18:1, 2-16:1) <-> cardiolipin (1-16:1, 2-16:1, 3-16:0, 4-18:1) + 1-acylglycerophosphocholine (18:1) | mitochondrial membrane | 2.3.1.23 | TAZ1 [YPR140W] | 22345606
r_2652: MLCL (2-16:1, 3-16:0, 4-18:1):PC (1-16:0, 2-16:1) acyltransferase, mitochondrial membrane | monolysocardiolipin (2-16:1, 3-16:0, 4-18:1) + phosphatidylcholine (1-16:0, 2-16:1) <-> cardiolipin (1-16:1, 2-16:1, 3-16:0, 4-18:1) + 1-acylglycerophosphocholine (16:0) | mitochondrial membrane | 2.3.1.23 | TAZ1 [YPR140W] | 22345606
r_2653: MLCL (2-16:1, 3-16:0, 4-18:1):PC (1-16:1, 2-16:1) acyltransferase, mitochondrial membrane | monolysocardiolipin (2-16:1, 3-16:0, 4-18:1) + phosphatidylcholine (1-16:1, 2-16:1) <-> cardiolipin (1-16:1, 2-16:1, 3-16:0, 4-18:1) + 1-acylglycerophosphocholine (16:1) | mitochondrial membrane | 2.3.1.23 | TAZ1 [YPR140W] | 22345606
r_2654: MLCL (2-16:1, 3-16:0, 4-18:1):PC (1-18:0, 2-16:1) acyltransferase, mitochondrial membrane | monolysocardiolipin (2-16:1, 3-16:0, 4-18:1) + phosphatidylcholine (1-18:0, 2-16:1) <-> cardiolipin (1-16:1, 2-16:1, 3-16:0, 4-18:1) + 1-acylglycerophosphocholine (18:0) | mitochondrial membrane | 2.3.1.23 | TAZ1 [YPR140W] | 22345606
r_2658: MLCL (2-16:1, 3-16:0, 4-18:1):PC (1-18:0, 2-18:1) acyltransferase, mitochondrial membrane | monolysocardiolipin (2-16:1, 3-16:0, 4-18:1) + phosphatidylcholine (1-18:0, 2-18:1) <-> cardiolipin (1-18:1, 2-16:1, 3-16:0, 4-18:1) + 1-acylglycerophosphocholine (18:0) | mitochondrial membrane | 2.3.1.23 | TAZ1 [YPR140W] | 22345606
r_2656: MLCL (2-16:1, 3-16:0, 4-18:1):PC (1-16:0, 2-18:1) acyltransferase, mitochondrial membrane | monolysocardiolipin (2-16:1, 3-16:0, 4-18:1) + phosphatidylcholine (1-16:0, 2-18:1) <-> cardiolipin (1-18:1, 2-16:1, 3-16:0, 4-18:1) + 1-acylglycerophosphocholine (16:0) | mitochondrial membrane | 2.3.1.23 | TAZ1 [YPR140W] | 22345606
r_2657: MLCL (2-16:1, 3-16:0, 4-18:1):PC (1-16:1, 2-18:1) acyltransferase, mitochondrial membrane | monolysocardiolipin (2-16:1, 3-16:0, 4-18:1) + phosphatidylcholine (1-16:1, 2-18:1) <-> cardiolipin (1-18:1, 2-16:1, 3-16:0, 4-18:1) + 1-acylglycerophosphocholine (16:1) | mitochondrial membrane | 2.3.1.23 | TAZ1 [YPR140W] | 22345606
r_2659: MLCL (2-16:1, 3-16:0, 4-18:1):PC (1-18:1, 2-18:1) acyltransferase, mitochondrial membrane | monolysocardiolipin (2-16:1, 3-16:0, 4-18:1) + phosphatidylcholine (1-18:1, 2-18:1) <-> cardiolipin (1-18:1, 2-16:1, 3-16:0, 4-18:1) + 1-acylglycerophosphocholine (18:1) | mitochondrial membrane | 2.3.1.23 | TAZ1 [YPR140W] | 22345606
r_2663: MLCL (2-16:1, 3-16:1, 4-18:1):PC (1-18:1, 2-16:1) acyltransferase, mitochondrial membrane | monolysocardiolipin (2-16:1, 3-16:1, 4-18:1) + phosphatidylcholine (1-18:1, 2-16:1) <-> cardiolipin (1-16:1, 2-16:1, 3-16:1, 4-18:1) + 1-acylglycerophosphocholine (18:1) | mitochondrial membrane | 2.3.1.23 | TAZ1 [YPR140W] | 22345606
r_2660: MLCL (2-16:1, 3-16:1, 4-18:1):PC (1-16:0, 2-16:1) acyltransferase, mitochondrial membrane | monolysocardiolipin (2-16:1, 3-16:1, 4-18:1) + phosphatidylcholine (1-16:0, 2-16:1) <-> cardiolipin (1-16:1, 2-16:1, 3-16:1, 4-18:1) + 1-acylglycerophosphocholine (16:0) | mitochondrial membrane | 2.3.1.23 | TAZ1 [YPR140W] | 22345606
r_2661: MLCL (2-16:1, 3-16:1, 4-18:1):PC (1-16:1, 2-16:1) acyltransferase, mitochondrial membrane | monolysocardiolipin (2-16:1, 3-16:1, 4-18:1) + phosphatidylcholine (1-16:1, 2-16:1) <-> cardiolipin (1-16:1, 2-16:1, 3-16:1, 4-18:1) + 1-acylglycerophosphocholine (16:1) | mitochondrial membrane | 2.3.1.23 | TAZ1 [YPR140W] | 22345606
r_2662: MLCL (2-16:1, 3-16:1, 4-18:1):PC (1-18:0, 2-16:1) acyltransferase, mitochondrial membrane | monolysocardiolipin (2-16:1, 3-16:1, 4-18:1) + phosphatidylcholine (1-18:0, 2-16:1) <-> cardiolipin (1-16:1, 2-16:1, 3-16:1, 4-18:1) + 1-acylglycerophosphocholine (18:0) | mitochondrial membrane | 2.3.1.23 | TAZ1 [YPR140W] | 22345606
r_2740: MLCL (1-16:1, 2-16:1, 4-18:1):PC (1-16:0, 2-16:1) acyltransferase, mitochondrial membrane | monolysocardiolipin (1-16:1, 2-16:1, 4-18:1) + phosphatidylcholine (1-16:0, 2-16:1) <-> cardiolipin (1-16:1, 2-16:1, 3-16:1, 4-18:1) + 1-acylglycerophosphocholine (16:0) | mitochondrial membrane | 2.3.1.23 | TAZ1 [YPR140W] | 22345606
r_2741: MLCL (1-16:1, 2-16:1, 4-18:1):PC (1-16:1, 2-16:1) acyltransferase, mitochondrial membrane | monolysocardiolipin (1-16:1, 2-16:1, 4-18:1) + phosphatidylcholine (1-16:1, 2-16:1) <-> cardiolipin (1-16:1, 2-16:1, 3-16:1, 4-18:1) + 1-acylglycerophosphocholine (16:1) | mitochondrial membrane | 2.3.1.23 | TAZ1 [YPR140W] | 22345606
r_2742: MLCL (1-16:1, 2-16:1, 4-18:1):PC (1-18:0, 2-16:1) acyltransferase, mitochondrial membrane | monolysocardiolipin (1-16:1, 2-16:1, 4-18:1) + phosphatidylcholine (1-18:0, 2-16:1) <-> cardiolipin (1-16:1, 2-16:1, 3-16:1, 4-18:1) + 1-acylglycerophosphocholine (18:0) | mitochondrial membrane | 2.3.1.23 | TAZ1 [YPR140W] | 22345606
r_2743: MLCL (1-16:1, 2-16:1, 4-18:1):PC (1-18:1, 2-16:1) acyltransferase, mitochondrial membrane | monolysocardiolipin (1-16:1, 2-16:1, 4-18:1) + phosphatidylcholine (1-18:1, 2-16:1) <-> cardiolipin (1-16:1, 2-16:1, 3-16:1, 4-18:1) + 1-acylglycerophosphocholine (18:1) | mitochondrial membrane | 2.3.1.23 | TAZ1 [YPR140W] | 22345606
r_2667: MLCL (2-16:1, 3-16:1, 4-18:1):PC (1-18:1, 2-18:1) acyltransferase, mitochondrial membrane | monolysocardiolipin (2-16:1, 3-16:1, 4-18:1) + phosphatidylcholine (1-18:1, 2-18:1) <-> cardiolipin (1-18:1, 2-16:1, 3-16:1, 4-18:1) + 1-acylglycerophosphocholine (18:1) | mitochondrial membrane | 2.3.1.23 | TAZ1 [YPR140W] | 22345606
r_2664: MLCL (2-16:1, 3-16:1, 4-18:1):PC (1-16:0, 2-18:1) acyltransferase, mitochondrial membrane | monolysocardiolipin (2-16:1, 3-16:1, 4-18:1) + phosphatidylcholine (1-16:0, 2-18:1) <-> cardiolipin (1-18:1, 2-16:1, 3-16:1, 4-18:1) + 1-acylglycerophosphocholine (16:0) | mitochondrial membrane | 2.3.1.23 | TAZ1 [YPR140W] | 22345606
r_2665: MLCL (2-16:1, 3-16:1, 4-18:1):PC (1-16:1, 2-18:1) acyltransferase, mitochondrial membrane | monolysocardiolipin (2-16:1, 3-16:1, 4-18:1) + phosphatidylcholine (1-16:1, 2-18:1) <-> cardiolipin (1-18:1, 2-16:1, 3-16:1, 4-18:1) + 1-acylglycerophosphocholine (16:1) | mitochondrial membrane | 2.3.1.23 | TAZ1 [YPR140W] | 22345606
r_2666: MLCL (2-16:1, 3-16:1, 4-18:1):PC (1-18:0, 2-18:1) acyltransferase, mitochondrial membrane | monolysocardiolipin (2-16:1, 3-16:1, 4-18:1) + phosphatidylcholine (1-18:0, 2-18:1) <-> cardiolipin (1-18:1, 2-16:1, 3-16:1, 4-18:1) + 1-acylglycerophosphocholine (18:0) | mitochondrial membrane | 2.3.1.23 | TAZ1 [YPR140W] | 22345606
r_2772: MLCL (1-18:1, 2-16:1, 4-18:1):PC (1-16:0, 2-16:1) acyltransferase, mitochondrial membrane | monolysocardiolipin (1-18:1, 2-16:1, 4-18:1) + phosphatidylcholine (1-16:0, 2-16:1) <-> cardiolipin (1-18:1, 2-16:1, 3-16:1, 4-18:1) + 1-acylglycerophosphocholine (16:0) | mitochondrial membrane | 2.3.1.23 | TAZ1 [YPR140W] | 22345606
r_2773: MLCL (1-18:1, 2-16:1, 4-18:1):PC (1-16:1, 2-16:1) acyltransferase, mitochondrial membrane | monolysocardiolipin (1-18:1, 2-16:1, 4-18:1) + phosphatidylcholine (1-16:1, 2-16:1) <-> cardiolipin (1-18:1, 2-16:1, 3-16:1, 4-18:1) + 1-acylglycerophosphocholine (16:1) | mitochondrial membrane | 2.3.1.23 | TAZ1 [YPR140W] | 22345606
r_2774: MLCL (1-18:1, 2-16:1, 4-18:1):PC (1-18:0, 2-16:1) acyltransferase, mitochondrial membrane | monolysocardiolipin (1-18:1, 2-16:1, 4-18:1) + phosphatidylcholine (1-18:0, 2-16:1) <-> cardiolipin (1-18:1, 2-16:1, 3-16:1, 4-18:1) + 1-acylglycerophosphocholine (18:0) | mitochondrial membrane | 2.3.1.23 | TAZ1 [YPR140W] | 22345606
r_2775: MLCL (1-18:1, 2-16:1, 4-18:1):PC (1-18:1, 2-16:1) acyltransferase, mitochondrial membrane | monolysocardiolipin (1-18:1, 2-16:1, 4-18:1) + phosphatidylcholine (1-18:1, 2-16:1) <-> cardiolipin (1-18:1, 2-16:1, 3-16:1, 4-18:1) + 1-acylglycerophosphocholine (18:1) | mitochondrial membrane | 2.3.1.23 | TAZ1 [YPR140W] | 22345606
r_2671: MLCL (2-18:1, 3-16:0, 4-16:1):PC (1-18:1, 2-16:1) acyltransferase, mitochondrial membrane | monolysocardiolipin (2-18:1, 3-16:0, 4-16:1) + phosphatidylcholine (1-18:1, 2-16:1) <-> cardiolipin (1-16:1, 2-18:1, 3-16:0, 4-16:1) + 1-acylglycerophosphocholine (18:1) | mitochondrial membrane | 2.3.1.23 | TAZ1 [YPR140W] | 22345606
r_2668: MLCL (2-18:1, 3-16:0, 4-16:1):PC (1-16:0, 2-16:1) acyltransferase, mitochondrial membrane | monolysocardiolipin (2-18:1, 3-16:0, 4-16:1) + phosphatidylcholine (1-16:0, 2-16:1) <-> cardiolipin (1-16:1, 2-18:1, 3-16:0, 4-16:1) + 1-acylglycerophosphocholine (16:0) | mitochondrial membrane | 2.3.1.23 | TAZ1 [YPR140W] | 22345606
r_2669: MLCL (2-18:1, 3-16:0, 4-16:1):PC (1-16:1, 2-16:1) acyltransferase, mitochondrial membrane | monolysocardiolipin (2-18:1, 3-16:0, 4-16:1) + phosphatidylcholine (1-16:1, 2-16:1) <-> cardiolipin (1-16:1, 2-18:1, 3-16:0, 4-16:1) + 1-acylglycerophosphocholine (16:1) | mitochondrial membrane | 2.3.1.23 | TAZ1 [YPR140W] | 22345606
r_2670: MLCL (2-18:1, 3-16:0, 4-16:1):PC (1-18:0, 2-16:1) acyltransferase, mitochondrial membrane | monolysocardiolipin (2-18:1, 3-16:0, 4-16:1) + phosphatidylcholine (1-18:0, 2-16:1) <-> cardiolipin (1-16:1, 2-18:1, 3-16:0, 4-16:1) + 1-acylglycerophosphocholine (18:0) | mitochondrial membrane | 2.3.1.23 | TAZ1 [YPR140W] | 22345606
r_2674: MLCL (2-18:1, 3-16:0, 4-16:1):PC (1-18:0, 2-18:1) acyltransferase, mitochondrial membrane | monolysocardiolipin (2-18:1, 3-16:0, 4-16:1) + phosphatidylcholine (1-18:0, 2-18:1) <-> 1-acylglycerophosphocholine (18:0) + cardiolipin (1-18:1, 2-18:1, 3-16:0, 4-16:1) | mitochondrial membrane | 2.3.1.23 | TAZ1 [YPR140W] | 22345606
r_2678: MLCL (2-18:1, 3-16:1, 4-16:1):PC (1-18:0, 2-16:1) acyltransferase, mitochondrial membrane | monolysocardiolipin (2-18:1, 3-16:1, 4-16:1) + phosphatidylcholine (1-18:0, 2-16:1) <-> cardiolipin (1-16:1, 2-18:1, 3-16:1, 4-16:1) + 1-acylglycerophosphocholine (18:0) | mitochondrial membrane | 2.3.1.23 | TAZ1 [YPR140W] | 22345606
r_2676: MLCL (2-18:1, 3-16:1, 4-16:1):PC (1-16:0, 2-16:1) acyltransferase, mitochondrial membrane | monolysocardiolipin (2-18:1, 3-16:1, 4-16:1) + phosphatidylcholine (1-16:0, 2-16:1) <-> cardiolipin (1-16:1, 2-18:1, 3-16:1, 4-16:1) + 1-acylglycerophosphocholine (16:0) | mitochondrial membrane | 2.3.1.23 | TAZ1 [YPR140W] | 22345606
r_2677: MLCL (2-18:1, 3-16:1, 4-16:1):PC (1-16:1, 2-16:1) acyltransferase, mitochondrial membrane | monolysocardiolipin (2-18:1, 3-16:1, 4-16:1) + phosphatidylcholine (1-16:1, 2-16:1) <-> cardiolipin (1-16:1, 2-18:1, 3-16:1, 4-16:1) + 1-acylglycerophosphocholine (16:1) | mitochondrial membrane | 2.3.1.23 | TAZ1 [YPR140W] | 22345606
r_2679: MLCL (2-18:1, 3-16:1, 4-16:1):PC (1-18:1, 2-16:1) acyltransferase, mitochondrial membrane | monolysocardiolipin (2-18:1, 3-16:1, 4-16:1) + phosphatidylcholine (1-18:1, 2-16:1) <-> cardiolipin (1-16:1, 2-18:1, 3-16:1, 4-16:1) + 1-acylglycerophosphocholine (18:1) | mitochondrial membrane | 2.3.1.23 | TAZ1 [YPR140W] | 22345606
r_2796: MLCL (1-16:1, 2-18:1, 4-16:1):PC (1-16:0, 2-16:1) acyltransferase, mitochondrial membrane | monolysocardiolipin (1-16:1, 2-18:1, 4-16:1) + phosphatidylcholine (1-16:0, 2-16:1) <-> cardiolipin (1-16:1, 2-18:1, 3-16:1, 4-16:1) + 1-acylglycerophosphocholine (16:0) | mitochondrial membrane | 2.3.1.23 | TAZ1 [YPR140W] | 22345606
r_2797: MLCL (1-16:1, 2-18:1, 4-16:1):PC (1-16:1, 2-16:1) acyltransferase, mitochondrial membrane | monolysocardiolipin (1-16:1, 2-18:1, 4-16:1) + phosphatidylcholine (1-16:1, 2-16:1) <-> cardiolipin (1-16:1, 2-18:1, 3-16:1, 4-16:1) + 1-acylglycerophosphocholine (16:1) | mitochondrial membrane | 2.3.1.23 | TAZ1 [YPR140W] | 22345606
r_2798: MLCL (1-16:1, 2-18:1, 4-16:1):PC (1-18:0, 2-16:1) acyltransferase, mitochondrial membrane | monolysocardiolipin (1-16:1, 2-18:1, 4-16:1) + phosphatidylcholine (1-18:0, 2-16:1) <-> cardiolipin (1-16:1, 2-18:1, 3-16:1, 4-16:1) + 1-acylglycerophosphocholine (18:0) | mitochondrial membrane | 2.3.1.23 | TAZ1 [YPR140W] | 22345606
r_2799: MLCL (1-16:1, 2-18:1, 4-16:1):PC (1-18:1, 2-16:1) acyltransferase, mitochondrial membrane | monolysocardiolipin (1-16:1, 2-18:1, 4-16:1) + phosphatidylcholine (1-18:1, 2-16:1) <-> cardiolipin (1-16:1, 2-18:1, 3-16:1, 4-16:1) + 1-acylglycerophosphocholine (18:1) | mitochondrial membrane | 2.3.1.23 | TAZ1 [YPR140W] | 22345606
r_2675: MLCL (2-18:1, 3-16:0, 4-16:1):PC (1-18:1, 2-18:1) acyltransferase, mitochondrial membrane | monolysocardiolipin (2-18:1, 3-16:0, 4-16:1) + phosphatidylcholine (1-18:1, 2-18:1) <-> 1-acylglycerophosphocholine (18:1) + cardiolipin (1-18:1, 2-18:1, 3-16:0, 4-16:1) | mitochondrial membrane | 2.3.1.23 | TAZ1 [YPR140W] | 22345606
r_2683: MLCL (2-18:1, 3-16:1, 4-16:1):PC (1-18:1, 2-18:1) acyltransferase, mitochondrial membrane | monolysocardiolipin (2-18:1, 3-16:1, 4-16:1) + phosphatidylcholine (1-18:1, 2-18:1) <-> 1-acylglycerophosphocholine (18:1) + cardiolipin (1-18:1, 2-18:1, 3-16:1, 4-16:1) | mitochondrial membrane | 2.3.1.23 | TAZ1 [YPR140W] | 22345606
r_2687: MLCL (2-18:1, 3-18:0, 4-16:1):PC (1-18:1, 2-16:1) acyltransferase, mitochondrial membrane | monolysocardiolipin (2-18:1, 3-18:0, 4-16:1) + phosphatidylcholine (1-18:1, 2-16:1) <-> cardiolipin (1-16:1, 2-18:1, 3-18:0, 4-16:1) + 1-acylglycerophosphocholine (18:1) | mitochondrial membrane | 2.3.1.23 | TAZ1 [YPR140W] | 22345606
r_2684: MLCL (2-18:1, 3-18:0, 4-16:1):PC (1-16:0, 2-16:1) acyltransferase, mitochondrial membrane | monolysocardiolipin (2-18:1, 3-18:0, 4-16:1) + phosphatidylcholine (1-16:0, 2-16:1) <-> cardiolipin (1-16:1, 2-18:1, 3-18:0, 4-16:1) + 1-acylglycerophosphocholine (16:0) | mitochondrial membrane | 2.3.1.23 | TAZ1 [YPR140W] | 22345606
r_2685: MLCL (2-18:1, 3-18:0, 4-16:1):PC (1-16:1, 2-16:1) acyltransferase, mitochondrial membrane | monolysocardiolipin (2-18:1, 3-18:0, 4-16:1) + phosphatidylcholine (1-16:1, 2-16:1) <-> cardiolipin (1-16:1, 2-18:1, 3-18:0, 4-16:1) + 1-acylglycerophosphocholine (16:1) | mitochondrial membrane | 2.3.1.23 | TAZ1 [YPR140W] | 22345606
r_2686: MLCL (2-18:1, 3-18:0, 4-16:1):PC (1-18:0, 2-16:1) acyltransferase, mitochondrial membrane | monolysocardiolipin (2-18:1, 3-18:0, 4-16:1) + phosphatidylcholine (1-18:0, 2-16:1) <-> cardiolipin (1-16:1, 2-18:1, 3-18:0, 4-16:1) + 1-acylglycerophosphocholine (18:0) | mitochondrial membrane | 2.3.1.23 | TAZ1 [YPR140W] | 22345606
r_2682: MLCL (2-18:1, 3-16:1, 4-16:1):PC (1-18:0, 2-18:1) acyltransferase, mitochondrial membrane | monolysocardiolipin (2-18:1, 3-16:1, 4-16:1) + phosphatidylcholine (1-18:0, 2-18:1) <-> 1-acylglycerophosphocholine (18:0) + cardiolipin (1-18:1, 2-18:1, 3-16:1, 4-16:1) | mitochondrial membrane | 2.3.1.23 | TAZ1 [YPR140W] | 22345606
r_2690: MLCL (2-18:1, 3-18:0, 4-16:1):PC (1-18:0, 2-18:1) acyltransferase, mitochondrial membrane | monolysocardiolipin (2-18:1, 3-18:0, 4-16:1) + phosphatidylcholine (1-18:0, 2-18:1) <-> 1-acylglycerophosphocholine (18:0) + cardiolipin (1-18:1, 2-18:1, 3-18:0, 4-16:1) | mitochondrial membrane | 2.3.1.23 | TAZ1 [YPR140W] | 22345606
r_2694: MLCL (2-18:1, 3-18:1, 4-16:1):PC (1-18:0, 2-16:1) acyltransferase, mitochondrial membrane | monolysocardiolipin (2-18:1, 3-18:1, 4-16:1) + phosphatidylcholine (1-18:0, 2-16:1) <-> cardiolipin (1-16:1, 2-18:1, 3-18:1, 4-16:1) + 1-acylglycerophosphocholine (18:0) | mitochondrial membrane | 2.3.1.23 | TAZ1 [YPR140W] | 22345606
r_2692: MLCL (2-18:1, 3-18:1, 4-16:1):PC (1-16:0, 2-16:1) acyltransferase, mitochondrial membrane | monolysocardiolipin (2-18:1, 3-18:1, 4-16:1) + phosphatidylcholine (1-16:0, 2-16:1) <-> cardiolipin (1-16:1, 2-18:1, 3-18:1, 4-16:1) + 1-acylglycerophosphocholine (16:0) | mitochondrial membrane | 2.3.1.23 | TAZ1 [YPR140W] | 22345606
r_2693: MLCL (2-18:1, 3-18:1, 4-16:1):PC (1-16:1, 2-16:1) acyltransferase, mitochondrial membrane | monolysocardiolipin (2-18:1, 3-18:1, 4-16:1) + phosphatidylcholine (1-16:1, 2-16:1) <-> cardiolipin (1-16:1, 2-18:1, 3-18:1, 4-16:1) + 1-acylglycerophosphocholine (16:1) | mitochondrial membrane | 2.3.1.23 | TAZ1 [YPR140W] | 22345606
r_2695: MLCL (2-18:1, 3-18:1, 4-16:1):PC (1-18:1, 2-16:1) acyltransferase, mitochondrial membrane | monolysocardiolipin (2-18:1, 3-18:1, 4-16:1) + phosphatidylcholine (1-18:1, 2-16:1) <-> cardiolipin (1-16:1, 2-18:1, 3-18:1, 4-16:1) + 1-acylglycerophosphocholine (18:1) | mitochondrial membrane | 2.3.1.23 | TAZ1 [YPR140W] | 22345606
r_2800: MLCL (1-16:1, 2-18:1, 4-16:1):PC (1-16:0, 2-18:1) acyltransferase, mitochondrial membrane | monolysocardiolipin (1-16:1, 2-18:1, 4-16:1) + phosphatidylcholine (1-16:0, 2-18:1) <-> cardiolipin (1-16:1, 2-18:1, 3-18:1, 4-16:1) + 1-acylglycerophosphocholine (16:0) | mitochondrial membrane | 2.3.1.23 | TAZ1 [YPR140W] | 22345606
r_2801: MLCL (1-16:1, 2-18:1, 4-16:1):PC (1-16:1, 2-18:1) acyltransferase, mitochondrial membrane | monolysocardiolipin (1-16:1, 2-18:1, 4-16:1) + phosphatidylcholine (1-16:1, 2-18:1) <-> cardiolipin (1-16:1, 2-18:1, 3-18:1, 4-16:1) + 1-acylglycerophosphocholine (16:1) | mitochondrial membrane | 2.3.1.23 | TAZ1 [YPR140W] | 22345606
r_2802: MLCL (1-16:1, 2-18:1, 4-16:1):PC (1-18:0, 2-18:1) acyltransferase, mitochondrial membrane | monolysocardiolipin (1-16:1, 2-18:1, 4-16:1) + phosphatidylcholine (1-18:0, 2-18:1) <-> cardiolipin (1-16:1, 2-18:1, 3-18:1, 4-16:1) + 1-acylglycerophosphocholine (18:0) | mitochondrial membrane | 2.3.1.23 | TAZ1 [YPR140W] | 22345606
r_2803: MLCL (1-16:1, 2-18:1, 4-16:1):PC (1-18:1, 2-18:1) acyltransferase, mitochondrial membrane | monolysocardiolipin (1-16:1, 2-18:1, 4-16:1) + phosphatidylcholine (1-18:1, 2-18:1) <-> cardiolipin (1-16:1, 2-18:1, 3-18:1, 4-16:1) + 1-acylglycerophosphocholine (18:1) | mitochondrial membrane | 2.3.1.23 | TAZ1 [YPR140W] | 22345606
r_2691: MLCL (2-18:1, 3-18:0, 4-16:1):PC (1-18:1, 2-18:1) acyltransferase, mitochondrial membrane | monolysocardiolipin (2-18:1, 3-18:0, 4-16:1) + phosphatidylcholine (1-18:1, 2-18:1) <-> 1-acylglycerophosphocholine (18:1) + cardiolipin (1-18:1, 2-18:1, 3-18:0, 4-16:1) | mitochondrial membrane | 2.3.1.23 | TAZ1 [YPR140W] | 22345606
r_2699: MLCL (2-18:1, 3-18:1, 4-16:1):PC (1-18:1, 2-18:1) acyltransferase, mitochondrial membrane | monolysocardiolipin (2-18:1, 3-18:1, 4-16:1) + phosphatidylcholine (1-18:1, 2-18:1) <-> 1-acylglycerophosphocholine (18:1) + cardiolipin (1-18:1, 2-18:1, 3-18:1, 4-16:1) | mitochondrial membrane | 2.3.1.23 | TAZ1 [YPR140W] | 22345606
r_2703: MLCL (2-18:1, 3-16:0, 4-18:1):PC (1-18:1, 2-16:1) acyltransferase, mitochondrial membrane | monolysocardiolipin (2-18:1, 3-16:0, 4-18:1) + phosphatidylcholine (1-18:1, 2-16:1) <-> cardiolipin (1-16:1, 2-18:1, 3-16:0, 4-18:1) + 1-acylglycerophosphocholine (18:1) | mitochondrial membrane | 2.3.1.23 | TAZ1 [YPR140W] | 22345606
r_2700: MLCL (2-18:1, 3-16:0, 4-18:1):PC (1-16:0, 2-16:1) acyltransferase, mitochondrial membrane | monolysocardiolipin (2-18:1, 3-16:0, 4-18:1) + phosphatidylcholine (1-16:0, 2-16:1) <-> cardiolipin (1-16:1, 2-18:1, 3-16:0, 4-18:1) + 1-acylglycerophosphocholine (16:0) | mitochondrial membrane | 2.3.1.23 | TAZ1 [YPR140W] | 22345606
r_2701: MLCL (2-18:1, 3-16:0, 4-18:1):PC (1-16:1, 2-16:1) acyltransferase, mitochondrial membrane | monolysocardiolipin (2-18:1, 3-16:0, 4-18:1) + phosphatidylcholine (1-16:1, 2-16:1) <-> cardiolipin (1-16:1, 2-18:1, 3-16:0, 4-18:1) + 1-acylglycerophosphocholine (16:1) | mitochondrial membrane | 2.3.1.23 | TAZ1 [YPR140W] | 22345606
r_2702: MLCL (2-18:1, 3-16:0, 4-18:1):PC (1-18:0, 2-16:1) acyltransferase, mitochondrial membrane | monolysocardiolipin (2-18:1, 3-16:0, 4-18:1) + phosphatidylcholine (1-18:0, 2-16:1) <-> cardiolipin (1-16:1, 2-18:1, 3-16:0, 4-18:1) + 1-acylglycerophosphocholine (18:0) | mitochondrial membrane | 2.3.1.23 | TAZ1 [YPR140W] | 22345606
r_2698: MLCL (2-18:1, 3-18:1, 4-16:1):PC (1-18:0, 2-18:1) acyltransferase, mitochondrial membrane | monolysocardiolipin (2-18:1, 3-18:1, 4-16:1) + phosphatidylcholine (1-18:0, 2-18:1) <-> 1-acylglycerophosphocholine (18:0) + cardiolipin (1-18:1, 2-18:1, 3-18:1, 4-16:1) | mitochondrial membrane | 2.3.1.23 | TAZ1 [YPR140W] | 22345606
r_2706: MLCL (2-18:1, 3-16:0, 4-18:1):PC (1-18:0, 2-18:1) acyltransferase, mitochondrial membrane | monolysocardiolipin (2-18:1, 3-16:0, 4-18:1) + phosphatidylcholine (1-18:0, 2-18:1) <-> 1-acylglycerophosphocholine (18:0) + cardiolipin (1-18:1, 2-18:1, 3-16:0, 4-18:1) | mitochondrial membrane | 2.3.1.23 | TAZ1 [YPR140W] | 22345606
r_2710: MLCL (2-18:1, 3-16:1, 4-18:1):PC (1-18:0, 2-16:1) acyltransferase, mitochondrial membrane | monolysocardiolipin (2-18:1, 3-16:1, 4-18:1) + phosphatidylcholine (1-18:0, 2-16:1) <-> cardiolipin (1-16:1, 2-18:1, 3-16:1, 4-18:1) + 1-acylglycerophosphocholine (18:0) | mitochondrial membrane | 2.3.1.23 | TAZ1 [YPR140W] | 22345606
r_2708: MLCL (2-18:1, 3-16:1, 4-18:1):PC (1-16:0, 2-16:1) acyltransferase, mitochondrial membrane | monolysocardiolipin (2-18:1, 3-16:1, 4-18:1) + phosphatidylcholine (1-16:0, 2-16:1) <-> cardiolipin (1-16:1, 2-18:1, 3-16:1, 4-18:1) + 1-acylglycerophosphocholine (16:0) | mitochondrial membrane | 2.3.1.23 | TAZ1 [YPR140W] | 22345606
r_2709: MLCL (2-18:1, 3-16:1, 4-18:1):PC (1-16:1, 2-16:1) acyltransferase, mitochondrial membrane | monolysocardiolipin (2-18:1, 3-16:1, 4-18:1) + phosphatidylcholine (1-16:1, 2-16:1) <-> cardiolipin (1-16:1, 2-18:1, 3-16:1, 4-18:1) + 1-acylglycerophosphocholine (16:1) | mitochondrial membrane | 2.3.1.23 | TAZ1 [YPR140W] | 22345606